4-nitrophenol degradation I in an organism or community that the file does not name
Subsystem of SRR22360831_bin.3 (ParkinsonLab/Chicken_microbiome), a genome-scale metabolic model of an organism or community that the file does not name. It holds 4 reactions and 1 gene.
The model file names no subsystems; reactions are grouped by the subsystem or pathway that their identifiers have in BiGG, VMH, KEGG or MetaCyc, so a group may be only a fragment of its pathway.

1. 4-Hydroxymuconic-semialdehyde:NAD+ oxidoreductase, EC 1.2.1.61
   H2O + NAD + 4-Hydroxymuconic semialdehyde => 2 H+ + NADH + Maleylacetate  (cytosol)
   Genes: k141_103231_2168_744
   KEGG R05236; MetaNetX MNXR109412

2. 3-oxoadipate:NAD+ oxidoreductase, EC 1.3.1.32
   H+ + NADH + Maleylacetate => NAD + 3-Oxoadipate  (cytosol)
   Genes: k141_103231_2168_744
   KEGG R02988; MetaNetX MNXR107871

3. 3-oxoadipate:NADP+ oxidoreductase, EC 1.3.1.32
   H+ + NADPH + Maleylacetate => NADP + 3-Oxoadipate  (cytosol)
   Genes: k141_103231_2168_744
   KEGG R02989; MetaNetX MNXR107872

4. maleylacetate reductase, EC 1.3.1.32
   H+ + NADH + 5-Methylmaleylacetate => NAD + 2-Methyl-3-oxoadipate  (cytosol)
   Genes: k141_103231_2168_744